# Cardiolipin Biosynthesis CL(i-14:0/a-17:0/i-16:0/a-17:0) (SMP0061611, PW062563)

Organism: Homo sapiens
Category: Disease

## Summary
Cardiolipin (CL) is an important component of the inner mitochondrial membrane where it constitutes about 20% of the total lipid composition. It is essential for the optimal function of numerous enzymes that are involved in mitochondrial energy metabolism. (Wikipedia) Cardiolipin biosynthesis occurs mainly in the mitochondria, but there also exists an alternative synthesis route for CDP-diacylglycerol that takes place in the endoplasmic reticulum. This second route may supplement this pathway. All membrane-localized enzymes are coloured dark green in the image. First, dihydroxyacetone phosphate (or glycerone phosphate) from glycolysis is used by the cytosolic enzyme glycerol-3-phosphate dehydrogenase [NAD(+)] to synthesize sn-glycerol 3-phosphate. Second, the mitochondrial outer membrane enzyme glycerol-3-phosphate acyltransferase esterifies an acyl-group to the sn-1 position of sn-glycerol 3-phosphate to form 1-acyl-sn-glycerol 3-phosphate (lysophosphatidic acid or LPA). Third, the enzyme 1-acyl-sn-glycerol-3-phosphate acyltransferase converts LPA into phosphatidic acid (PA or 1,2-diacyl-sn-glycerol 3-phosphate) by esterifying an acyl-group to the sn-2 position of the glycerol backbone. PA is then transferred to the inner mitochondrial membrane to continue cardiolipin synthesis. Fourth, magnesium-dependent phosphatidate cytidylyltransferase catalyzes the conversion of PA into CDP-diacylglycerol. Fifth, CDP-diacylglycerol--glycerol-3-phosphate 3-phosphatidyltransferase synthesizes phosphatidylglycerophosphate (PGP). Sixth, phosphatidylglycerophosphatase and protein-tyrosine phosphatase dephosphorylates PGP to form phosphatidylglycerol (PG). Last, cardiolipin synthase catalyzes the synthesis of cardiolipin by transferring a phosphatidyl group from a second CDP-diacylglycerol to PG. It requires a divalent metal cation cofactor. Newly synthesized cardiolipins undergo remodeling, a process carried out by the enzyme tafazzin. A mutated tafazzin gene disrupts this post-synthetic remodeling and causes Barth syndrome (BTHS), an X-linked human disease (PMID: 16973164). BTHS patients seem to lack acyl specificity and consequently, many potential cardiolipin species can exist (PMID: 16226238).

## Reactions
1. NADH + Dihydroxyacetone phosphate + Hydrogen Ion => NAD + Glycerol 3-phosphate; catalyst: Glycerol-3-phosphate dehydrogenase [NAD(+)], cytoplasmic (GPD1)
2. Isotetradecanoyl-CoA + Glycerol 3-phosphate => Coenzyme A + LPA(i-14:0/0:0); catalyst: Glycerol-3-phosphate acyltransferase 1, mitochondrial (GPAM)
3. LPA(i-14:0/0:0) + Anteisoheptadecanoyl-CoA => Coenzyme A + PA(i-14:0/a-17:0); catalyst: 1-acyl-sn-glycerol-3-phosphate acyltransferase epsilon (AGPAT5)
4. PA(i-14:0/a-17:0) + Cytidine triphosphate => CDP-DG(i-14:0/a-17:0) + Pyrophosphate; catalyst: Phosphatidate cytidylyltransferase 2 (CDS2); EC 2.7.7.41
5. CDP-DG(i-14:0/a-17:0) + Glycerol 3-phosphate => Cytidine monophosphate + PGP(i-14:0/a-17:0); catalyst: CDP-diacylglycerol--glycerol-3-phosphate 3-phosphatidyltransferase, mitochondrial (PGS1); EC 2.7.8.5
6. Water + PGP(i-14:0/a-17:0) => PG(i-14:0/a-17:0) + Phosphate; catalyst: Phosphatidylglycerophosphatase and protein-tyrosine phosphatase 1 (PTPMT1)
7. PG(i-14:0/a-17:0) + CDP-DG(i-16:0/a-17:0) => Cytidine monophosphate + CL(i-14:0/a-17:0/i-16:0/a-17:0); catalyst: Cardiolipin synthase (CRLS1)

## Linked pathways
Glycolysis via Dihydroxyacetone phosphate

## Proteins
Phosphatidate cytidylyltransferase 2 (CDS2, O95674); Cardiolipin synthase (CRLS1, Q9UJA2); CDP-diacylglycerol--glycerol-3-phosphate 3-phosphatidyltransferase, mitochondrial (PGS1, Q32NB8); Glycerol-3-phosphate acyltransferase 1, mitochondrial (GPAM, Q9HCL2); Glycerol-3-phosphate dehydrogenase [NAD(+)], cytoplasmic (GPD1, P21695); Phosphatidylglycerophosphatase and protein-tyrosine phosphatase 1 (PTPMT1, Q8WUK0); 1-acyl-sn-glycerol-3-phosphate acyltransferase epsilon (AGPAT5, Q9NUQ2)

## Metabolites
Anteisoheptadecanoyl-CoA; CDP-DG(i-14:0/a-17:0); CDP-DG(i-16:0/a-17:0); CL(i-14:0/a-17:0/i-16:0/a-17:0); Coenzyme A; Cytidine monophosphate; Cytidine triphosphate; Dihydroxyacetone phosphate; Glycerol 3-phosphate; Hydrogen Ion; Isotetradecanoyl-CoA; LPA(i-14:0/0:0); NAD; NADH; PA(i-14:0/a-17:0); PG(i-14:0/a-17:0); PGP(i-14:0/a-17:0); Phosphate; Pyrophosphate; Water

## References
PMID 16678169, PMID 21173190, PMID 22409430, PMID 18238778, PMID 16460752, PMID 24549054, PMID 7772607, PMID 14702039, PMID 17974005